GCF_022693475.1 (pascalaldo/bigg_models_data): ATP-driven transport
Organism: an organism or community that the file does not name
12 reactions and 20 genes.
The model file names no subsystems; reactions are grouped by the subsystem or pathway that their identifiers have in BiGG, VMH, KEGG or MetaCyc, so a group may be only a fragment of its pathway.

1. L-arginine transport via ABC system, EC 3.6.3.21
   L-Arginine [extracellular space] + ATP [cytosol] + H2O [cytosol] -> ADP [cytosol] + L-Arginine [cytosol] + H+ [cytosol] + Phosphate [cytosol]
   Genes: CLOINNGCF_022693475_08015 or CLOINNGCF_022693475_14210 or CLOINNGCF_022693475_14215 or (CLOINNGCF_022693475_19025 and CLOINNGCF_022693475_19030 and CLOINNGCF_022693475_19035)
   Rhea 29879, 29880; MetaNetX MNXR95952

2. L-asparagine transport via ABC system
   L-Asparagine [extracellular space] + ATP [cytosol] + H2O [cytosol] -> ADP [cytosol] + L-Asparagine [cytosol] + H+ [cytosol] + Phosphate [cytosol]
   Genes: CLOINNGCF_022693475_08015 or CLOINNGCF_022693475_14210 or CLOINNGCF_022693475_14215
   MetaNetX MNXR96065

3. Glycine transport via ABC system
   ATP [cytosol] + Glycine [extracellular space] + H2O [cytosol] -> ADP [cytosol] + Glycine [cytosol] + H+ [cytosol] + Phosphate [cytosol]
   Genes: CLOINNGCF_022693475_08015 or CLOINNGCF_022693475_14210 or CLOINNGCF_022693475_14215
   MetaNetX MNXR100367

4. L-lysine transport via ABC system, EC 3.6.3.21
   ATP [cytosol] + H2O [cytosol] + L-Lysine [extracellular space] -> ADP [cytosol] + H+ [cytosol] + L-Lysine [cytosol] + Phosphate [cytosol]
   Genes: CLOINNGCF_022693475_08015 or CLOINNGCF_022693475_14210 or CLOINNGCF_022693475_14215
   Rhea 29887, 29888; MetaNetX MNXR101265

5. NAabc
   ATP [cytosol] + H2O [cytosol] + Sodium [extracellular space] -> ADP [cytosol] + H+ [cytosol] + Sodium [cytosol] + Phosphate [cytosol]
   Genes: CLOINNGCF_022693475_02095 or CLOINNGCF_022693475_18810

6. NO3abc
   ATP [cytosol] + H2O [cytosol] + Nitrate [extracellular space] -> ADP [cytosol] + H+ [cytosol] + Nitrate [cytosol] + Phosphate [cytosol]
   Genes: CLOINNGCF_022693475_12620 or CLOINNGCF_022693475_19195 or (CLOINNGCF_022693475_12460 and CLOINNGCF_022693475_12465 and CLOINNGCF_022693475_12470)

7. PHEabc
   ATP [cytosol] + H2O [cytosol] + L-Phenylalanine [extracellular space] -> ADP [cytosol] + H+ [cytosol] + L-Phenylalanine [cytosol] + Phosphate [cytosol]
   Genes: CLOINNGCF_022693475_08015 or CLOINNGCF_022693475_14210 or CLOINNGCF_022693475_14215

8. PPATabc
   ATP [cytosol] + H2O [cytosol] + Phosphonate [extracellular space] -> ADP [cytosol] + H+ [cytosol] + Phosphate [cytosol] + Phosphonate [cytosol]
   Genes: CLOINNGCF_022693475_08955 or CLOINNGCF_022693475_08970

9. L-serine transport via ABC system
   ATP [cytosol] + H2O [cytosol] + L-Serine [extracellular space] -> ADP [cytosol] + H+ [cytosol] + Phosphate [cytosol] + L-Serine [cytosol]
   Genes: CLOINNGCF_022693475_08015 or CLOINNGCF_022693475_14210 or CLOINNGCF_022693475_14215
   MetaNetX MNXR104351

10. L-threonine transport via ABC system
   ATP [cytosol] + H2O [cytosol] + L-Threonine [extracellular space] -> ADP [cytosol] + H+ [cytosol] + Phosphate [cytosol] + L-Threonine [cytosol]
   Genes: CLOINNGCF_022693475_08015 or CLOINNGCF_022693475_14210 or CLOINNGCF_022693475_14215 or (CLOINNGCF_022693475_04400 and CLOINNGCF_022693475_04405 and CLOINNGCF_022693475_04410 and CLOINNGCF_022693475_04415 and CLOINNGCF_022693475_04420)
   MetaNetX MNXR104849

11. TRPabc
   ATP [cytosol] + H2O [cytosol] + L-Tryptophan [extracellular space] -> ADP [cytosol] + H+ [cytosol] + Phosphate [cytosol] + L-Tryptophan [cytosol]
   Genes: CLOINNGCF_022693475_08015 or CLOINNGCF_022693475_14210 or CLOINNGCF_022693475_14215

12. TYRabc
   ATP [cytosol] + H2O [cytosol] + L-Tyrosine [extracellular space] -> ADP [cytosol] + H+ [cytosol] + Phosphate [cytosol] + L-Tyrosine [cytosol]
   Genes: CLOINNGCF_022693475_08015 or CLOINNGCF_022693475_14210 or CLOINNGCF_022693475_14215

Genes: CLOINNGCF_022693475_08015, CLOINNGCF_022693475_14210, CLOINNGCF_022693475_14215, CLOINNGCF_022693475_19025, CLOINNGCF_022693475_19030, CLOINNGCF_022693475_19035, CLOINNGCF_022693475_02095, CLOINNGCF_022693475_18810, CLOINNGCF_022693475_12620, CLOINNGCF_022693475_19195, CLOINNGCF_022693475_12460, CLOINNGCF_022693475_12465, CLOINNGCF_022693475_12470, CLOINNGCF_022693475_08955, CLOINNGCF_022693475_08970, CLOINNGCF_022693475_04400, CLOINNGCF_022693475_04405, CLOINNGCF_022693475_04410, CLOINNGCF_022693475_04415, CLOINNGCF_022693475_04420